Naphthalene degradation in Microcystis aeruginosa PCC 7941
Subsystem of Microcystis_aeruginosa_PCC_7941_net_KBase_model (jackmeersman/ComputationalBiologyResearch), a genome-scale metabolic model of Microcystis aeruginosa PCC 7941. It holds 8 reactions and 4 genes.
The model file names no subsystems; reactions are grouped by the subsystem or pathway that their identifiers have in BiGG, VMH, KEGG or MetaCyc, so a group may be only a fragment of its pathway.

reaction | equation | compartment | EC | gene rule | PMID
rxn04723_c0: rxn04723 | H2O + NAD + 3-Methylsalicylaldehyde <=> NADH + 2 H+ + 3-Methylsalicylate | cytosol_0 | 1.2.1.- | kb|g.26112.CDS.3689 | -
rxn03484_c0: 3E 4 2 hydroxyphenyl 2 oxobut 3 enoate hydro lyase | Pyruvate + Salicylaldehyde <=> H2O + trans-O-Hydroxybenzylidenepyruvate | cytosol_0 | 4.1.2.45, 4.2.1.- | kb|g.26112.CDS.4756 | -
rxn04736_c0: 2 naphthylmethanol NAD oxidoreductase | NAD + (2-Naphthyl)methanol <=> NADH + H+ + 2-Naphthaldehyde | cytosol_0 | 1.1.1.1 | kb|g.26112.CDS.3442 or kb|g.26112.CDS.3277 | -
rxn04737_c0: rxn04737 | H2O + NAD + 2-Naphthaldehyde <=> NADH + 2 H+ + 2-Naphthoic acid | cytosol_0 | 1.2.1.- | kb|g.26112.CDS.3689 | -
rxn02107_c0: salicylaldehyde:NAD+ oxidoreductase | H2O + NAD + Salicylaldehyde <=> NADH + 2 H+ + SALC | cytosol_0 | 1.2.1.-, 1.2.1.65 | kb|g.26112.CDS.3689 | -
rxn04726_c0: 1 hydroxymethylnaphthalene NAD oxidoreductase | NAD + 1-Naphthalenemethanol <=> NADH + H+ + 1-Naphthaldehyde | cytosol_0 | 1.1.1.1 | kb|g.26112.CDS.3442 or kb|g.26112.CDS.3277 | -
rxn04727_c0: rxn04727 | H2O + NAD + 1-Naphthaldehyde <=> NADH + 2 H+ + 1-Naphthoic acid | cytosol_0 | 1.2.1.- | kb|g.26112.CDS.3689 | -
rxn04744_c0: rxn04744 | H2O + NAD + 4-Hydroxymethylsalicylaldehyde <=> NADH + 2 H+ + 4-Hydroxymethylsalicylate | cytosol_0 | 1.2.1.- | kb|g.26112.CDS.3689 | -